Biosynthesis of siderophore group nonribosomal peptides in Geobacillus sp. (strain Y412MC61)
Subsystem of Path2Models BMID000000141222, a genome-scale metabolic model of Geobacillus sp. (strain Y412MC61). It holds 1 reaction and 2 genes.
The model assigns no subsystems; reactions are grouped by the KEGG pathway of their KEGG reaction, so a group may be only a fragment of its pathway. Arrows are two-way because the pipeline did not curate directions.

1. chorismate hydroxymutase (MNXR3070_i), EC 5.4.4.2, 5.4.99.6
   chorismate(2-) <-> isochorismate(2-)  (intracellular)
   Genes: GYMC61_0567 or MetaCyc_GI3L_619_MONOMER
   KEGG R01717